AGORA2 Escherichia coli P0298942 14: genome-scale metabolic model of Escherichia coli P0298942 14 (version 2.01)
AGORA2 reconstructs the metabolism of human-associated microbes: drafts from KBase/ModelSEED refined with the DEMETER pipeline (Heinken et al. 2023, PMID 36658342).

The model has 3200 reactions, 2614 metabolites and 931 genes. Metabolites by compartment: cytosol 1504, extracellular space 555, periplasm 555.

Subsystems (reactions, genes):
- Transport, periplasmatic: 1147, 0
- Exchange/demand reaction: 577, 106
- Glycerophospholipid metabolism: 190, 28
- Drug metabolism: 184, 3
- Fatty acid synthesis: 127, 10
- Nucleotide interconversion: 77, 47
- Reactions with no subsystem: 38, 12
- Cell wall biosynthesis: 37, 24
- Arginine and proline metabolism: 35, 30
- Glycolysis/gluconeogenesis: 33, 40
- Lipopolysaccharide biosynthesis: 30, 23
- Valine, leucine, and isoleucine metabolism: 29, 29
- Ubiquinone and other terpenoid-quinone biosynthesis: 28, 17
- Phenylalanine metabolism: 27, 29
- Pentose phosphate pathway: 26, 21
- Citric acid cycle: 25, 36
- Pyruvate metabolism: 24, 35
- Folate metabolism: 24, 19
- Pyrimidine synthesis: 23, 19
- Glycine, serine, alanine, and threonine metabolism: 22, 28
- Methionine and cysteine metabolism: 20, 22
- Vitamin B12 metabolism: 20, 11
- Starch and sucrose metabolism: 20, 15
- Peptide metabolism: 18, 8
- NAD metabolism: 18, 16
- Fructose and mannose metabolism: 18, 16
- Biotin metabolism: 17, 9
- Tyrosine metabolism: 16, 16
- Pentose and glucuronate interconversions: 16, 16
- Terpenoid backbone biosynthesis: 16, 9
- Glyoxylate and dicarboxylate metabolism: 16, 25
- Lysine metabolism: 15, 12
- Purine catabolism: 15, 16
- Vitamin B6 metabolism: 14, 14
- Thiamine metabolism: 14, 14
- Vitamin B2 metabolism: 14, 13
- Aminosugar metabolism: 13, 15
- Purine synthesis: 13, 12
- CoA synthesis: 12, 10
- Histidine metabolism: 12, 9
- Pyrimidine catabolism: 12, 7
- Propanoate metabolism: 11, 14
- Tryptophan metabolism: 11, 13
- Galactose metabolism: 11, 11
- Glutamate metabolism: 10, 18
- Fatty acid oxidation: 10, 8
- Alanine and aspartate metabolism: 10, 13
- Butanoate metabolism: 9, 10
- Heme synthesis: 9, 8
- Glutathione metabolism: 8, 13
- Sulfur metabolism: 8, 10
- Urea cycle: 7, 10
- Ascorbate and aldarate metabolism: 6, 4
- Nitrogen metabolism: 6, 3
- Unassigned: 5, 3
- Nucleotide salvage pathway: 4, 4
- Others: 4, 4
- Cholesterol metabolism: 4, 3
- Bile acid metabolism: 3, 0
- Tetrahydrobiopterin metabolism: 3, 2
- Plant polysaccharide degradation: 3, 1
- Inositol phosphate metabolism: 3, 1
- ROS detoxification: 3, 6
- Aminobenzoate degradation: 2, 2
- Beta-alanine metabolism: 2, 2
- Biosynthesis of siderophore group nonribosomal peptides: 2, 2
- Nucleotide sugar metabolism: 2, 5
- tRNA Charging: 2, 2
- Carbon fixation pathways in prokaryotes: 1, 2
- Benzoate degradation: 1, 0
- Transport, extracellular: 1, 0
- Heparan sulfate degradation: 1, 1
- Miscellaneous: 1, 2
- Squalene and cholesterol synthesis: 1, 1
- Oxidative phosphorylation: 1, 1
- Lipoate metabolism: 1, 2
- Selenoamino acid metabolism: 1, 1
- Naphthalene degradation: 1, 3